model_modified (SysBioChalmers/EnzymeConstrained_humanModels): Carnitine shuttle (mitochondrial)
Organism: Homo sapiens
110 reactions and 5 genes.

1. HMR_0161, EC 2.3.1.7
   CoA + O-butanoylcarnitine <-> butyryl-CoA + L-carnitine  (mitochondria)
   Genes: CRAT or CPT2
   Evidence: PMID 12133002, 4475632, 5810070

2. HMR_0160
   L-carnitine [cytosol] + O-butanoylcarnitine [mitochondria] <-> L-carnitine [mitochondria] + O-butanoylcarnitine [cytosol]
   Genes: SLC25A20
   Evidence: PMID 14598172, 18406340, 6361812, 8132483, 1735445, 1988962, 2351134, 2355017, 7892212

3. HMR_0162
   L-carnitine [mitochondria] + L-octanoylcarnitine [cytosol] <-> L-carnitine [cytosol] + L-octanoylcarnitine [mitochondria]
   Genes: SLC25A20
   Evidence: PMID 14598172, 18406340, 6361812, 8132483, 1735445, 1988962, 2351134, 2355017, 7892212

4. HMR_2596
   L-carnitine [cytosol] + O-propanoylcarnitine [mitochondria] <-> L-carnitine [mitochondria] + O-propanoylcarnitine [cytosol]
   Genes: SLC25A20 or SLC25A29
   Evidence: PMID 14598172, 18406340, 6361812, 8132483, 1735445, 1988962, 2351134, 2355017, 7892212

5. HMR_0163, EC 2.3.1.137
   CoA + L-octanoylcarnitine <-> L-carnitine + octanoyl-CoA  (mitochondria)
   Genes: CROT
   Evidence: PMID 1735445, 1988962, 2355017, 6361812, 7892212

6. HMR_2592
   L-carnitine [mitochondria] + O-acetylcarnitine [cytosol] -> L-carnitine [cytosol] + O-acetylcarnitine [mitochondria]
   Genes: SLC25A20 or SLC25A29
   Evidence: PMID 14598172, 18406340, 6361812, 8132483, 1735445, 1988962, 2351134, 2355017, 7892212

7. HMR 2603
   dodecanoylcarnitine [mitochondria] + L-carnitine [cytosol] <-> dodecanoylcarnitine [cytosol] + L-carnitine [mitochondria]
   Genes: SLC25A20 or SLC25A29

8. HMR_2593, EC 2.3.1.7
   CoA + O-acetylcarnitine <-> acetyl-CoA + L-carnitine  (mitochondria)
   Genes: CRAT or CPT2
   Evidence: PMID 14598172, 2351134, 6361812, 8132483

9. HMR_2598, EC 2.3.1.7
   CoA + O-propanoylcarnitine <-> L-carnitine + propanoyl-CoA  (mitochondria)
   Genes: CRAT or CPT2
   Evidence: PMID 12133002, 4475632, 5810070

10. HMR_2600
   L-carnitine [mitochondria] + malonyl-carnitin [cytosol] -> L-carnitine [cytosol] + malonyl-carnitin [mitochondria]
   Genes: SLC25A20 or SLC25A29
   Evidence: PMID 14598172, 18406340, 6361812, 8132483, 1735445, 1988962, 2351134, 2355017, 7892212

11. HMR_2606
   L-carnitine [cytosol] + tridecanoylcarnitine [mitochondria] <-> L-carnitine [mitochondria] + tridecanoylcarnitine [cytosol]
   Genes: SLC25A20 or SLC25A29

12. HMR_2601, EC 2.3.1.7
   CoA + malonyl-carnitin <-> L-carnitine + malonyl-CoA  (mitochondria)
   Genes: CRAT or CPT2
   Evidence: PMID 1735445, 1988962, 2355017, 6361812, 7892212

13. Carnitine O-Acetyltransferase, EC 2.3.1.7
   CoA + dodecanoylcarnitine <-> lauroyl-CoA + L-carnitine  (mitochondria)
   Genes: CRAT or CPT2

14. HMR_2607, EC 2.3.1.7
   CoA + tridecanoylcarnitine <-> L-carnitine + tridecanoyl-CoA  (mitochondria)
   Genes: CRAT or CPT2

15. HMR 2609
   L-carnitine [cytosol] + tetradecanoylcarnitine [mitochondria] <-> L-carnitine [mitochondria] + tetradecanoylcarnitine [cytosol]
   Genes: SLC25A20 or SLC25A29

16. Carnitine O-Acetyltransferase, EC 2.3.1.7
   CoA + tetradecanoylcarnitine <-> L-carnitine + myristoyl-CoA  (mitochondria)
   Genes: CRAT or CPT2

17. HMR_2612
   L-carnitine [cytosol] + tetradecenoylcarnitine(5) [mitochondria] <-> L-carnitine [mitochondria] + tetradecenoylcarnitine(5) [cytosol]
   Genes: SLC25A20 or SLC25A29

18. Carnitine O-Acetyltransferase, EC 2.3.1.7
   (9E)-tetradecenoyl-CoA + L-carnitine <-> CoA + tetradecenoylcarnitine(5)  (mitochondria)
   Genes: CRAT or CPT2

19. HMR_2616
   L-carnitine [cytosol] + tetradecenoylcarnitine(7) [mitochondria] <-> L-carnitine [mitochondria] + tetradecenoylcarnitine(7) [cytosol]
   Genes: SLC25A20 or SLC25A29

20. HMR_2618, EC 2.3.1.7
   (7Z)-tetradecenoyl-CoA + L-carnitine <-> CoA + tetradecenoylcarnitine(7)  (mitochondria)
   Genes: CRAT or CPT2

21. HMR 2621
   L-carnitine [cytosol] + tetradecenoylcarnitine(9) [mitochondria] <-> L-carnitine [mitochondria] + tetradecenoylcarnitine(9) [cytosol]
   Genes: SLC25A20 or SLC25A29

22. Carnitine O-Acetyltransferase, EC 2.3.1.7
   5-tetradecenoyl-CoA + L-carnitine <-> CoA + tetradecenoylcarnitine(9)  (mitochondria)
   Genes: CRAT or CPT2

23. HMR 2624
   L-carnitine [cytosol] + pentadecanoylcarnitine [mitochondria] <-> L-carnitine [mitochondria] + pentadecanoylcarnitine [cytosol]
   Genes: SLC25A20 or SLC25A29

24. HMR_2625, EC 2.3.1.7
   CoA + pentadecanoylcarnitine <-> L-carnitine + pentadecanoyl-CoA  (mitochondria)
   Genes: CRAT or CPT2

25. HMR_2629
   L-carnitine [cytosol] + L-palmitoylcarnitine [mitochondria] <-> L-carnitine [mitochondria] + L-palmitoylcarnitine [cytosol]
   Genes: SLC25A20 or SLC25A29
   Evidence: PMID 14598172, 18406340, 6361812, 8132483, 1735445, 1988962, 2351134, 2355017, 7892212, 9399886

26. HMR_2630, EC 2.3.1.7
   CoA + L-palmitoylcarnitine <-> L-carnitine + palmitoyl-CoA  (mitochondria)
   Genes: CRAT or CPT2
   Evidence: PMID 1735445, 1988962, 2355017, 6361812, 7892212, 7711730

27. HMR 2634
   hexadecenoylcarnitine(9) [mitochondria] + L-carnitine [cytosol] <-> hexadecenoylcarnitine(9) [cytosol] + L-carnitine [mitochondria]
   Genes: SLC25A20 or SLC25A29

28. Carnitine O-Acetyltransferase, EC 2.3.1.7
   7-hexadecenoyl-CoA + L-carnitine <-> CoA + hexadecenoylcarnitine(9)  (mitochondria)
   Genes: CRAT or CPT2

29. HMR_2638
   L-carnitine [cytosol] + palmitoleoyl-carnitine [mitochondria] <-> L-carnitine [mitochondria] + palmitoleoyl-carnitine [cytosol]
   Genes: SLC25A20 or SLC25A29
   Evidence: PMID 14598172, 18406340, 6361812, 8132483, 1735445, 1988962, 2351134, 2355017, 7892212

30. HMR_2640, EC 2.3.1.7
   CoA + palmitoleoyl-carnitine <-> L-carnitine + palmitoleoyl-CoA  (mitochondria)
   Genes: CRAT or CPT2
   Evidence: PMID 1735445, 1988962, 2355017, 6361812, 7892212

31. HMR 2644
   heptadecanoylcarnitine [mitochondria] + L-carnitine [cytosol] <-> heptadecanoylcarnitine [cytosol] + L-carnitine [mitochondria]
   Genes: SLC25A20 or SLC25A29

32. HMR_2646, EC 2.3.1.7
   CoA + heptadecanoylcarnitine <-> heptadecanoyl-CoA + L-carnitine  (mitochondria)
   Genes: CRAT or CPT2

33. HMR 2649
   heptadecenoylcarnitine(7) [mitochondria] + L-carnitine [cytosol] <-> heptadecenoylcarnitine(7) [cytosol] + L-carnitine [mitochondria]
   Genes: SLC25A20 or SLC25A29

34. Carnitine O-Acetyltransferase, EC 2.3.1.7
   (10Z)-heptadecenoyl-CoA + L-carnitine <-> CoA + heptadecenoylcarnitine(7)  (mitochondria)
   Genes: CRAT or CPT2

35. HMR 2652
   heptadecenoylcarnitine(8) [mitochondria] + L-carnitine [cytosol] <-> heptadecenoylcarnitine(8) [cytosol] + L-carnitine [mitochondria]
   Genes: SLC25A20 or SLC25A29

36. Carnitine O-Acetyltransferase, EC 2.3.1.7
   9-heptadecenoyl-CoA + L-carnitine <-> CoA + heptadecenoylcarnitine(8)  (mitochondria)
   Genes: CRAT or CPT2

37. HMR_2655
   L-carnitine [cytosol] + stearoylcarnitine [mitochondria] <-> L-carnitine [mitochondria] + stearoylcarnitine [cytosol]
   Genes: SLC25A20 or SLC25A29

38. HMR_2656, EC 2.3.1.7
   CoA + stearoylcarnitine <-> L-carnitine + stearoyl-CoA  (mitochondria)
   Genes: CRAT or CPT2

39. HMR_2658
   L-carnitine [cytosol] + octadecenoylcarnitine(5) [mitochondria] <-> L-carnitine [mitochondria] + octadecenoylcarnitine(5) [cytosol]
   Genes: SLC25A20 or SLC25A29

40. Carnitine O-Acetyltransferase, EC 2.3.1.7
   (13Z)-octadecenoyl-CoA + L-carnitine <-> CoA + octadecenoylcarnitine(5)  (mitochondria)
   Genes: CRAT or CPT2

41. HMR 2661
   L-carnitine [cytosol] + octadecenoylcarnitine(7) [mitochondria] <-> L-carnitine [mitochondria] + octadecenoylcarnitine(7) [cytosol]
   Genes: SLC25A20 or SLC25A29

42. HMR_2662, EC 2.3.1.7
   CoA + octadecenoylcarnitine(7) <-> cis-vaccenoyl-CoA + L-carnitine  (mitochondria)
   Genes: CRAT or CPT2

43. HMR_2664
   L-carnitine [cytosol] + L-oleoylcarnitine [mitochondria] <-> L-carnitine [mitochondria] + L-oleoylcarnitine [cytosol]
   Genes: SLC25A20 or SLC25A29
   Evidence: PMID 14598172, 18406340, 6361812, 8132483, 1735445, 1988962, 2351134, 2355017, 7892212

44. HMR_2665, EC 2.3.1.7
   CoA + L-oleoylcarnitine <-> L-carnitine + oleoyl-CoA  (mitochondria)
   Genes: CRAT or CPT2
   Evidence: PMID 1735445, 1988962, 2355017, 6361812, 7892212

45. HMR 2667
   (9E)-octadecenoylcarnitine [cytosol] + L-carnitine [mitochondria] <-> (9E)-octadecenoylcarnitine [mitochondria] + L-carnitine [cytosol]
   Genes: SLC25A20 or SLC25A29

46. Carnitine O-Acetyltransferase, EC 2.3.1.7
   (9E)-octadecenoyl-CoA + L-carnitine <-> (9E)-octadecenoylcarnitine + CoA  (mitochondria)
   Genes: CRAT or CPT2

47. HMR 2670
   L-carnitine [cytosol] + octadecenoylcarnitine(11) [mitochondria] <-> L-carnitine [mitochondria] + octadecenoylcarnitine(11) [cytosol]
   Genes: SLC25A20 or SLC25A29

48. Carnitine O-Acetyltransferase, EC 2.3.1.7
   (7Z)-octadecenoyl-CoA + L-carnitine <-> CoA + octadecenoylcarnitine(11)  (mitochondria)
   Genes: CRAT or CPT2

49. HMR 2673
   (6Z,9Z)-octadecadienoylcarnitine [cytosol] + L-carnitine [mitochondria] <-> (6Z,9Z)-octadecadienoylcarnitine [mitochondria] + L-carnitine [cytosol]
   Genes: SLC25A20 or SLC25A29

50. HMR_2674, EC 2.3.1.7
   (6Z,9Z)-octadecadienoyl-CoA + L-carnitine <-> (6Z,9Z)-octadecadienoylcarnitine + CoA  (mitochondria)
   Genes: CRAT or CPT2

51. HMR 2676
   L-carnitine [cytosol] + nonadecanoylcarnitine [mitochondria] <-> L-carnitine [mitochondria] + nonadecanoylcarnitine [cytosol]
   Genes: SLC25A20 or SLC25A29

52. Carnitine O-Acetyltransferase, EC 2.3.1.7
   CoA + nonadecanoylcarnitine <-> L-carnitine + nonadecanoyl-CoA  (mitochondria)
   Genes: CRAT or CPT2

53. HMR 2679
   eicosanoylcarnitine [mitochondria] + L-carnitine [cytosol] <-> eicosanoylcarnitine [cytosol] + L-carnitine [mitochondria]
   Genes: SLC25A20 or SLC25A29

54. HMR_2680, EC 2.3.1.7
   CoA + eicosanoylcarnitine <-> eicosanoyl-CoA + L-carnitine  (mitochondria)
   Genes: CRAT or CPT2

55. HMR 2682
   eicosenoylcarnitine(7) [mitochondria] + L-carnitine [cytosol] <-> eicosenoylcarnitine(7) [cytosol] + L-carnitine [mitochondria]
   Genes: SLC25A20 or SLC25A29

56. Carnitine O-Acetyltransferase, EC 2.3.1.7
   (13Z)-eicosenoyl-CoA + L-carnitine <-> CoA + eicosenoylcarnitine(7)  (mitochondria)
   Genes: CRAT or CPT2

57. HMR 2685
   eicosenoylcarnitine(9) [mitochondria] + L-carnitine [cytosol] <-> eicosenoylcarnitine(9) [cytosol] + L-carnitine [mitochondria]
   Genes: SLC25A20 or SLC25A29

58. Carnitine O-Acetyltransferase, EC 2.3.1.7
   (11Z)-eicosenoyl-CoA + L-carnitine <-> CoA + eicosenoylcarnitine(9)  (mitochondria)
   Genes: CRAT or CPT2

59. HMR 2688
   eicosenoylcarnitine(11) [mitochondria] + L-carnitine [cytosol] <-> eicosenoylcarnitine(11) [cytosol] + L-carnitine [mitochondria]
   Genes: SLC25A20 or SLC25A29

60. Carnitine O-Acetyltransferase, EC 2.3.1.7
   9-eicosenoyl-CoA + L-carnitine <-> CoA + eicosenoylcarnitine(11)  (mitochondria)
   Genes: CRAT or CPT2

61. HMR 2691
   (8Z,11Z)-eicosadienoylcarnitine [cytosol] + L-carnitine [mitochondria] <-> (8Z,11Z)-eicosadienoylcarnitine [mitochondria] + L-carnitine [cytosol]
   Genes: SLC25A20 or SLC25A29

62. Carnitine O-Acetyltransferase, EC 2.3.1.7
   (8Z,11Z)-eicosadienoyl-CoA + L-carnitine <-> (8Z,11Z)-eicosadienoylcarnitine + CoA  (mitochondria)
   Genes: CRAT or CPT2

63. HMR 2695
   (5Z,8Z,11Z)-eicosatrienoylcarnitine [cytosol] + L-carnitine [mitochondria] <-> (5Z,8Z,11Z)-eicosatrienoylcarnitine [mitochondria] + L-carnitine [cytosol]
   Genes: SLC25A20 or SLC25A29

64. Carnitine O-Acetyltransferase, EC 2.3.1.7
   (5Z,8Z,11Z)-eicosatrienoyl-CoA + L-carnitine <-> (5Z,8Z,11Z)-eicosatrienoylcarnitine + CoA  (mitochondria)
   Genes: CRAT or CPT2

65. HMR 2700
   heneicosanoylcarnitine [mitochondria] + L-carnitine [cytosol] <-> heneicosanoylcarnitine [cytosol] + L-carnitine [mitochondria]
   Genes: SLC25A20 or SLC25A29

66. Carnitine O-Acetyltransferase, EC 2.3.1.7
   CoA + heneicosanoylcarnitine <-> heneicosanoyl-CoA + L-carnitine  (mitochondria)
   Genes: CRAT or CPT2

67. HMR 2703
   docosanoylcarnitine [mitochondria] + L-carnitine [cytosol] <-> docosanoylcarnitine [cytosol] + L-carnitine [mitochondria]
   Genes: SLC25A20 or SLC25A29

68. Carnitine O-Acetyltransferase, EC 2.3.1.7
   CoA + docosanoylcarnitine <-> docosanoyl-CoA + L-carnitine  (mitochondria)
   Genes: CRAT or CPT2

69. HMR 2706
   docosenoylcarnitine [mitochondria] + L-carnitine [cytosol] <-> docosenoylcarnitine [cytosol] + L-carnitine [mitochondria]
   Genes: SLC25A20 or SLC25A29

70. Carnitine O-Acetyltransferase, EC 2.3.1.7
   (13Z)-docosenoyl-CoA + L-carnitine <-> CoA + docosenoylcarnitine  (mitochondria)
   Genes: CRAT or CPT2

71. HMR 2709
   docosenoylcarnitine(11) [mitochondria] + L-carnitine [cytosol] <-> docosenoylcarnitine(11) [cytosol] + L-carnitine [mitochondria]
   Genes: SLC25A20 or SLC25A29

72. Carnitine O-Acetyltransferase, EC 2.3.1.7
   (11Z)-docosenoyl-CoA + L-carnitine <-> CoA + docosenoylcarnitine(11)  (mitochondria)
   Genes: CRAT or CPT2

73. HMR 2712
   L-carnitine [cytosol] + octadecatrienoylcarnitine [mitochondria] <-> L-carnitine [mitochondria] + octadecatrienoylcarnitine [cytosol]
   Genes: SLC25A20 or SLC25A29

74. Carnitine O-Acetyltransferase, EC 2.3.1.7
   CoA + octadecatrienoylcarnitine <-> L-carnitine + linolenoyl-CoA  (mitochondria)
   Genes: CRAT or CPT2

75. HMR 2715
   (6Z,9Z,12Z,15Z)-octadecatetraenoylcarnitine [cytosol] + L-carnitine [mitochondria] <-> (6Z,9Z,12Z,15Z)-octadecatetraenoylcarnitine [mitochondria] + L-carnitine [cytosol]
   Genes: SLC25A20 or SLC25A29

76. HMR_2716, EC 2.3.1.7
   (6Z,9Z,12Z,15Z)-octadecatetraenoyl-CoA + L-carnitine <-> (6Z,9Z,12Z,15Z)-octadecatetraenoylcarnitine + CoA  (mitochondria)
   Genes: CRAT or CPT2

77. HMR 2718
   (8Z,11Z,14Z,17Z)-eicosatetraenoylcarnitine [cytosol] + L-carnitine [mitochondria] <-> (8Z,11Z,14Z,17Z)-eicosatetraenoylcarnitine [mitochondria] + L-carnitine [cytosol]
   Genes: SLC25A20 or SLC25A29

78. HMR_2719, EC 2.3.1.7
   (8Z,11Z,14Z,17Z)-eicosatetraenoyl-CoA + L-carnitine <-> (8Z,11Z,14Z,17Z)-eicosatetraenoylcarnitine + CoA  (mitochondria)
   Genes: CRAT or CPT2

79. HMR 2722
   (5Z,8Z,11Z,14Z,17Z)-eicosapentaenoylcarnitine [cytosol] + L-carnitine [mitochondria] <-> (5Z,8Z,11Z,14Z,17Z)-eicosapentaenoylcarnitine [mitochondria] + L-carnitine [cytosol]
   Genes: SLC25A20 or SLC25A29

80. HMR_2724, EC 2.3.1.7
   (5Z,8Z,11Z,14Z,17Z)-eicosapentaenoyl-CoA + L-carnitine <-> (5Z,8Z,11Z,14Z,17Z)-eicosapentaenoylcarnitine + CoA  (mitochondria)
   Genes: CRAT or CPT2

81. HMR 2727
   (7Z,10Z,13Z,16Z,19Z)-docosapentaenoylcarnitine [cytosol] + L-carnitine [mitochondria] <-> (7Z,10Z,13Z,16Z,19Z)-docosapentaenoylcarnitine [mitochondria] + L-carnitine [cytosol]
   Genes: SLC25A20 or SLC25A29

82. HMR_2729, EC 2.3.1.7
   (7Z,10Z,13Z,16Z,19Z)-docosapentaenoyl-CoA + L-carnitine <-> (7Z,10Z,13Z,16Z,19Z)-docosapentaenoylcarnitine + CoA  (mitochondria)
   Genes: CRAT or CPT2

83. HMR 2731
   docosahexaenoylcarnitine [mitochondria] + L-carnitine [cytosol] <-> docosahexaenoylcarnitine [cytosol] + L-carnitine [mitochondria]
   Genes: SLC25A20 or SLC25A29

84. HMR_2732, EC 2.3.1.7
   (4Z,7Z,10Z,13Z,16Z,19Z)-docosahexaenoyl-CoA + L-carnitine <-> CoA + docosahexaenoylcarnitine  (mitochondria)
   Genes: CRAT or CPT2

85. HMR 2734
   (11Z,14Z,17Z)-eicosatrienoylcarnitine [cytosol] + L-carnitine [mitochondria] <-> (11Z,14Z,17Z)-eicosatrienoylcarnitine [mitochondria] + L-carnitine [cytosol]
   Genes: SLC25A20 or SLC25A29

86. Carnitine O-Acetyltransferase, EC 2.3.1.7
   (11Z,14Z,17Z)-eicosatrienoyl-CoA + L-carnitine <-> (11Z,14Z,17Z)-eicosatrienoylcarnitine + CoA  (mitochondria)
   Genes: CRAT or CPT2

87. HMR 2737
   13,16,19-docosatrienoylcarnitine [cytosol] + L-carnitine [mitochondria] <-> 13,16,19-docosatrienoylcarnitine [mitochondria] + L-carnitine [cytosol]
   Genes: SLC25A20 or SLC25A29

88. Carnitine O-Acetyltransferase, EC 2.3.1.7
   13,16,19-docosatrienoyl-CoA + L-carnitine <-> 13,16,19-docosatrienoylcarnitine + CoA  (mitochondria)
   Genes: CRAT or CPT2

89. HMR 2740
   10,13,16,19-docosatetraenoylcarnitine [cytosol] + L-carnitine [mitochondria] <-> 10,13,16,19-docosatetraenoylcarnitine [mitochondria] + L-carnitine [cytosol]
   Genes: SLC25A20 or SLC25A29

90. Carnitine O-Acetyltransferase, EC 2.3.1.7
   10,13,16,19-docosatetraenoyl-CoA + L-carnitine <-> 10,13,16,19-docosatetraenoylcarnitine + CoA  (mitochondria)
   Genes: CRAT or CPT2

91. HMR_2744
   L-carnitine [cytosol] + linoleic-carnitine [mitochondria] <-> L-carnitine [mitochondria] + linoleic-carnitine [cytosol]
   Genes: SLC25A20 or SLC25A29

92. HMR_2748
   gamma-linolenoylcarnitine [mitochondria] + L-carnitine [cytosol] <-> gamma-linolenoylcarnitine [cytosol] + L-carnitine [mitochondria]
   Genes: SLC25A20 or SLC25A29

93. HMR_2750, EC 2.3.1.7
   CoA + gamma-linolenoylcarnitine <-> gamma-linolenoyl-CoA + L-carnitine  (mitochondria)
   Genes: CRAT or CPT2

94. HMR 2753
   eicosatrienoylcarnitine [mitochondria] + L-carnitine [cytosol] <-> eicosatrienoylcarnitine [cytosol] + L-carnitine [mitochondria]
   Genes: SLC25A20 or SLC25A29

95. HMR_2754, EC 2.3.1.7
   CoA + eicosatrienoylcarnitine <-> dihomo-gamma-linolenoyl-CoA + L-carnitine  (mitochondria)
   Genes: CRAT or CPT2

96. HMR 2757
   arachidonyl-carnitine [mitochondria] + L-carnitine [cytosol] <-> arachidonyl-carnitine [cytosol] + L-carnitine [mitochondria]
   Genes: SLC25A20 or SLC25A29

97. HMR_2758, EC 2.3.1.7
   arachidonyl-carnitine + CoA <-> arachidonyl-CoA + L-carnitine  (mitochondria)
   Genes: CRAT or CPT2

98. HMR 2760
   L-carnitine [cytosol] + ocosatetraenoylcarnitine [mitochondria] <-> L-carnitine [mitochondria] + ocosatetraenoylcarnitine [cytosol]
   Genes: SLC25A20 or SLC25A29

99. HMR_2761, EC 2.3.1.7
   (7Z,10Z,13Z,16Z)-docosatetraenoyl-CoA + L-carnitine <-> CoA + ocosatetraenoylcarnitine  (mitochondria)
   Genes: CRAT or CPT2

100. HMR 2764
   (4Z,7Z,10Z,13Z,16Z)-docosapentaenoylcarnitine [cytosol] + L-carnitine [mitochondria] <-> (4Z,7Z,10Z,13Z,16Z)-docosapentaenoylcarnitine [mitochondria] + L-carnitine [cytosol]
   Genes: SLC25A20 or SLC25A29

101. HMR_2766, EC 2.3.1.7
   (4Z,7Z,10Z,13Z,16Z)-docosapentaenoyl-CoA + L-carnitine <-> (4Z,7Z,10Z,13Z,16Z)-docosapentaenoylcarnitine + CoA  (mitochondria)
   Genes: CRAT or CPT2

102. HMR 2769
   eicosadienoylcarnitine [mitochondria] + L-carnitine [cytosol] <-> eicosadienoylcarnitine [cytosol] + L-carnitine [mitochondria]
   Genes: SLC25A20 or SLC25A29

103. Carnitine O-Acetyltransferase, EC 2.3.1.7
   (11Z,14Z)-eicosadienoyl-CoA + L-carnitine <-> CoA + eicosadienoylcarnitine  (mitochondria)
   Genes: CRAT or CPT2

104. HMR 2772
   (13Z,16Z)-docosadienoylcarnitine [cytosol] + L-carnitine [mitochondria] <-> (13Z,16Z)-docosadienoylcarnitine [mitochondria] + L-carnitine [cytosol]
   Genes: SLC25A20 or SLC25A29

105. Carnitine O-Acetyltransferase, EC 2.3.1.7
   (13Z,16Z)-docosadienoyl-CoA + L-carnitine <-> (13Z,16Z)-docosadienoylcarnitine + CoA + H+  (mitochondria)
   Genes: CRAT or CPT2

106. HMR 2775
   10,13,16-docosatrienoylcarnitine [cytosol] + L-carnitine [mitochondria] <-> 10,13,16-docosatrienoylcarnitine [mitochondria] + L-carnitine [cytosol]
   Genes: SLC25A20 or SLC25A29

107. Carnitine O-Acetyltransferase, EC 2.3.1.7
   10,13,16-docosatrienoyl-CoA + L-carnitine <-> 10,13,16-docosatrienoylcarnitine + CoA  (mitochondria)
   Genes: CRAT or CPT2

108. HMR 3520
   4,8-dimethylnonanoylcarnitine [cytosol] + L-carnitine [mitochondria] <-> 4,8-dimethylnonanoylcarnitine [mitochondria] + L-carnitine [cytosol]

109. HMR_3519
   4(R),8-dimethyl-nonanoyl-CoA + L-carnitine <-> 4,8-dimethylnonanoylcarnitine + CoA  (mitochondria)

110. HMR_2745, EC 2.3.1.7
   CoA + linoleic-carnitine -> L-carnitine + linoleoyl-CoA  (mitochondria)
   Genes: CRAT or CPT2

Genes: SLC25A20, CRAT, CPT2, CROT, SLC25A29